One subsystem of Path2Models BMID000000141250, a genome-scale metabolic model of Mycobacterium sp. (strain JLS): 27 reactions and 35 genes.
The model assigns no subsystems; reactions are grouped by the KEGG pathway of their KEGG reaction, so a group may be only a fragment of its pathway. Arrows are two-way because the pipeline did not curate directions.

- beta-D-fructofuranose 6-phosphate(2-) <=> alpha-D-glucose 6-phosphate(2-) in the intracellular. alpha-D-Glucose 6-phosphate ketol-isomerase (EC 5.3.1.9), encoded by Mjls_4714 or MetaCyc_GHV3_4752_MONOMER.
- alpha-D-glucose 6-phosphate(2-) <=> alpha-D-glucose 1-phosphate(2-) in the intracellular. alpha-D-Glucose 1-phosphate 1,6-phosphomutase (EC 5.4.2.10, 5.4.2.2, 5.4.2.5, 5.4.2.6, 5.4.2.8), encoded by Mjls_1707 or MetaCyc_GHV3_1274_MONOMER or MetaCyc_GHV3_1715_MONOMER.
- H(+) + diphosphate(3-) + UDP-D-glucose(2-) <=> H(+) + UTP (3-) + alpha-D-glucose 1-phosphate(2-) in the intracellular. UTP:alpha-D-glucose-1-phosphate uridylyltransferase (EC 2.7.7.9), encoded by Mjls_4668 or MetaCyc_GHV3_4706_MONOMER.
- H(+) + ATP + alpha-D-glucose 1-phosphate(2-) <=> diphosphate(3-) + ADP-D-glucose in the intracellular. ATP:alpha-D-glucose-1-phosphate adenylyltransferase (EC 2.7.7.27), encoded by Mjls_4230 or MetaCyc_GHV3_4265_MONOMER.
- linear maltodextrin + ADP <=> ADP-D-glucose + linear maltodextrin in the intracellular. ADP-glucose:1,4-alpha-D-glucan 4-alpha-D-glucosyltransferase (EC 2.4.1.21), encoded by Mjls_4231.
- UDP + linear maltodextrin <=> UDP-D-glucose(2-) + linear maltodextrin in the intracellular. UDP-glucose:glycogen 4-alpha-D-glucosyltransferase (EC 2.4.1.11), encoded by Mjls_1847.
- linear maltodextrin <=> starch in the intracellular. 1,4-alpha-D-Glucan:1,4-alpha-D-glucan 6-alpha-D-(1,4-alpha-D-glucano)-transferase (EC 2.4.1.18), encoded by Mjls_1848 or Mjls_3847.
- starch <=> starch + H2O in the intracellular. 1,4-alpha-D-Glucan glucanohydrolase (EC 3.2.1.1), encoded by Mjls_5501.
- linear maltodextrin + alpha-D-glucose 1-phosphate(2-) <=> starch + phosphate in the intracellular. 1,4-alpha-D-Glucan:orthophosphate alpha-D-glucosyltransferase (EC 2.4.1.1), encoded by Mjls_3845.
- alpha,alpha-trehalose <=> starch in the intracellular. R09995, encoded by Mjls_3097 or Mjls_3098 or Mjls_3099 or Mjls_5495.
- maltose <=> D-glucopyranose + linear maltodextrin in the intracellular. 1,4-alpha-D-Glucan:1,4-alpha-D-glucan 4-alpha-D-glycosyltransferase (EC 2.4.1.25), encoded by Mjls_2899 or Mjls_3616.
- linear maltodextrin + phosphate <=> alpha-maltose 1-phosphate + linear maltodextrin in the intracellular. alpha-maltose 1-phosphate:(1->4)-alpha-D-glucan 4-alpha-D-maltosyltransferase (EC 2.4.99.16), encoded by Mjls_3846.
- H(+) + alpha-maltose 1-phosphate + ADP <=> maltose + ATP in the intracellular. ATP:alpha-maltose 1-phosphotransferase (EC 2.7.1.175), encoded by Mjls_5500.
- maltose + H2O <=> 2 alpha-D-glucose in the intracellular. maltose glucohydrolase (EC 3.2.1.20), encoded by Mjls_3616 or Mjls_2899.
- H(+) + alpha-D-glucose 6-phosphate(2-) + ADP <=> ATP + alpha-D-glucose in the intracellular. ATP:alpha-D-glucose 6-phosphotransferase (EC 2.7.1.1, 2.7.1.2), encoded by Mjls_0993 or Mjls_2175.
- sucrose + H2O <=> beta-D-fructofuranose + alpha-D-glucose in the intracellular. sucrose alpha-glucohydrolase (EC 3.2.1.20, 3.2.1.21, 3.2.1.22, 3.2.1.26, 3.2.1.48), encoded by Mjls_3616.
- H2O + alpha-D-glucose 6-phosphate(2-) <=> phosphate + alpha-D-glucose in the intracellular. alpha-D-Glucose 6-phosphate phosphohydrolase (EC 3.1.3.9), encoded by Mjls_0993 or Mjls_2175.
- H(+) + ADP + beta-D-fructofuranose 6-phosphate(2-) <=> beta-D-fructofuranose + ATP in the intracellular. ATP:D-fructose 6-phosphotransferase (EC 2.7.1.1, 2.7.1.4), encoded by Mjls_4740.
- alpha,alpha-trehalose <=> maltose in the intracellular. Maltose alpha-D-glucosylmutase (EC 5.4.99.16, 5.4.99.6), encoded by Mjls_5501.
- H(+) + alpha,alpha-trehalose + ADP <=> D-glucopyranose + ADP-D-glucose in the intracellular. ADP-glucose: D-glucose 1-alpha-D-glucosyltransferase (EC 2.4.1.245), encoded by MetaCyc_GHV3_338_MONOMER or MetaCyc_GHV3_5553_MONOMER.
- H2O + UDP-D-glucose(2-) + 2 NAD(+) <=> 3 H(+) + 2 NADH(2-) + UDP-alpha-D-glucuronate(3-) in the intracellular. UDP-glucose:NAD+ 6-oxidoreductase (EC 1.1.1.22), encoded by Mjls_0966 or MetaCyc_GHV3_5071_MONOMER or MetaCyc_GHV3_974_MONOMER.
- UDP + Cellulose <=> UDP-D-glucose(2-) + Cellulose in the intracellular. UDP-glucose:glycogen 4-alpha-D-glucosyltransferase (EC 2.4.1.12), encoded by Mjls_0394.
- H2O + Cellulose <=> cellobiose + Cellulose in the intracellular. 1,4-(1,3;1,4)-beta-D-Glucan 4-glucanohydrolase (EC 3.2.1.4, 3.2.1.91), encoded by Mjls_5680.
- H(+) + UDP + alpha,alpha-trehalose 6-phosphate(2-) <=> alpha-D-glucose 6-phosphate(2-) + UDP-D-glucose(2-) in the intracellular. UDPglucose:D-glucose-6-phosphate 1-alpha-D-glucosyltransferase (EC 2.4.1.15), encoded by Mjls_4992 or MetaCyc_GHV3_5036_MONOMER.
- H(+) + diphosphate(3-) + CDP-D-glucose(2-) <=> H(+) + CTP(3-) + alpha-D-glucose 1-phosphate(2-) in the intracellular. CTP:alpha-D-glucose-1-phosphate cytidylyltransferase (EC 2.7.7.33), no gene assigned.
- H2O + alpha,alpha-trehalose 6-phosphate(2-) <=> alpha,alpha-trehalose + phosphate in the intracellular. Trehalose-6-phosphate phosphohydrolase (EC 3.1.3.12), encoded by MetaCyc_GHV3_5036_MONOMER.
- beta-D-glucose 1-phosphate(2-) <=> beta-D-glucose 6-phosphate(2-) in the intracellular. beta-D-Glucose 1-phosphate 1,6-phosphomutase (EC 5.4.2.6), no gene assigned.

Genes: Mjls_4714, MetaCyc_GHV3_4752_MONOMER, Mjls_1707, MetaCyc_GHV3_1274_MONOMER, MetaCyc_GHV3_1715_MONOMER, Mjls_0993, Mjls_2175, Mjls_4668, MetaCyc_GHV3_4706_MONOMER, Mjls_0966, MetaCyc_GHV3_5071_MONOMER, MetaCyc_GHV3_974_MONOMER, Mjls_4740, Mjls_3616, Mjls_5680, Mjls_0394, Mjls_4992, MetaCyc_GHV3_5036_MONOMER, Mjls_1847, Mjls_4230, MetaCyc_GHV3_4265_MONOMER, Mjls_1848, Mjls_3847, Mjls_5501, Mjls_2899, Mjls_3845, Mjls_4231, Mjls_5500, Mjls_3846, Mjls_3097, Mjls_3098, Mjls_3099, Mjls_5495, MetaCyc_GHV3_338_MONOMER, MetaCyc_GHV3_5553_MONOMER

Subsystem: Starch and sucrose metabolism